1_base (AuReMe/MeneVal): Reactions with no subsystem (part 1 of 4)
Organism: an organism or community that the file does not name
882 reactions and 940 genes.

- GDP-4-dehydro-α-D-rhamnose + NADPH + H+ → GDP-β-L-fucose + NADP+ in the cytosol. GDP-fucose synthetase, encoded by (c2578) or (c2577).
- an organic hydroperoxide + a reduced thioredoxin → an oxidized thioredoxin + H2O + an alcohol in the cytosol. Thiol peroxidase, encoded by (c1796) or (c3008) or (c1916).
- a ribonucleoside triphosphate + a reduced thioredoxin → a 2'-deoxyribonucleoside 5'-triphosphate + an oxidized thioredoxin + H2O in the cytosol. Anaerobic ribonucleoside-triphosphate reductase, encoded by c5337.
- a 2'-deoxyribonucleoside 5'-triphosphate + a deoxyribonucleic acid → diphosphate + a deoxyribonucleic acid in the cytosol. DNA polymerase III, chi subunit, encoded by (c0221) or (c0252 and c1213) or (c5359) or (c4623) or (c5452) or (c0071) or (c0731) or (c2252) or (c0589) or (c0379) or (c1371) or (c1631) or (c1632) or (c1296) or (c3051) or (c2326) or (c2140) or (c0546).
- a deoxyribonucleic acid + H2O → a deoxyribonucleic acid + a 2'-deoxyribonucleoside 5'-monophosphate in the cytosol. Exodeoxyribonuclease I, encoded by c2539.
- ATP + a deoxyribonucleic acid + H2O → a double stranded DNA with 5'-terminal phosphate + ADP + phosphate in the cytosol. ATP-dependent DNase, encoded by (c5425) or (c5203).
- a 2'-deoxyribonucleoside 5'-triphosphate + a deoxyribonucleic acid → a deoxyribonucleic acid + 2 phosphate in the cytosol. DNA polymerase III, chi subunit, encoded by (c5359) or (c5452) or (c2252) or (c0589) or (c0379) or (c0071) or (c1296) or (c3051) or (c2326) or (c4623) or (c0221) or (c1371) or (c2140) or (c0731) or (c0252 and c1213).
- a deoxyribonucleic acid + H2O → a 2'-deoxyribonucleoside 5'-monophosphate in the cytosol. DNA polymerase III, delta' subunit, encoded by (c1371) or (c5359) or (c2252) or (c5452) or (c0379) or (c0252 and c1213) or (c0731) or (c0589) or (c4623).
- a [lipoyl-carrier protein]-N6-[(R)-dihydrolipoyl]-L-lysine + NAD+ → a [lipoyl-carrier protein]-N6-[(R)-lipoyl]-L-lysine + NADH + H+ in the cytosol. Dihydrolipoamide dehydrogenase, encoded by (c0145) or (c0140).
- a protein-L-methionine-(R)-S-oxide + a reduced thioredoxin → a [protein]-L-methionine + an oxidized thioredoxin + H2O in the cytosol. MsrB, encoded by c2183.
- an (S)-2-halocarboxylate + H2O → a (2R)-2-hydroxy fatty acid + a halide anion + H+ in the cytosol. (R,S)-2-haloacid dehalogenase (configuration-inverting), encoded by c5454.
- S-adenosyl-L-methionine + a guanosine18 in tRNA → a 2'-O-methylguanosine18 in tRNA + S-adenosyl-L-homocysteine + H+ in the cytosol. tRNA (Guanosine-2'-O-)-methyltransferase, encoded by c4476.
- S-adenosyl-L-methionine + a [protein]-L-β-isoaspartate → S-adenosyl-L-homocysteine + a protein L-β-isoaspartate α-methyl ester in the cytosol. Protein-L-isoaspartate O-methyltransferase, encoded by c3310.
- a purine ribonucleoside 5'-triphosphate + adenosylcobinamide → adenosyl-cobinamide phosphate + a purine ribonucleoside 5'-diphosphate + H+ in the cytosol. AdoCbi kinase/AdoCbi-phosphate guanylyltransferase, encoded by c2479.
- 1-carboxyvinyl carboxyphosphonate + H+ ⇌ CO2 + 3-(hydroxyphosphinoyl)pyruvate in the cytosol. 1-Carboxyvinyl carboxyphosphonate phosphorylmutase (decarboxylating), encoded by c0451.
- 2 S-adenosyl-L-methionine + dethiobiotin + a sulfurated + 2 a reduced [2Fe-2S] ferredoxin → an unsulfurated + biotin + 2 5'-deoxyadenosine + 2 L-methionine + 2 an oxidized [2Fe-2S] ferredoxin in the cytosol. Biotin synthase, encoded by c0855.
- biotin + ATP + H+ → biotinyl-5'-adenylate + diphosphate in the cytosol. RXN0-7192, encoded by c4932.
- a [biotin carboxyl-carrier protein]-L-lysine + biotinyl-5'-adenylate → a [biotin carboxyl-carrier protein]-N6-biotinyl-L-lysine + AMP + 2 H+ in the cytosol. RXN-22002, encoded by c4932.
- methanethiol + O-succinyl-L-homoserine ⇌ succinate + L-methionine + H+ in the cytosol. Cystathionine gamma-synthase, encoded by c4892.
- L-methionine + hydrogen peroxide → H2O + L-methionine S-oxide in the cytosol. L-methionine S-oxide reductase (H2O2), no gene assigned.
- L-methionine + acetyl-CoA → N-acetyl-L-methionine + CoA + H+ in the cytosol. Amino-acid acetyltransferase, encoded by c3412.
- L-methionine + hydrogen peroxide → L-methionine-(S)-S-oxide + H2O in the cytosol. RXN0-7187, no gene assigned.
- L-methionine-(S)-S-oxide + a reduced thioredoxin → L-methionine + an oxidized thioredoxin + H2O in the cytosol. MsrA, encoded by (c2183) or (c5317).
- L-methionine + hydrogen peroxide → L-methionine-(R)-S-oxide + H2O in the cytosol. RXN0-7188, no gene assigned.
- L-methionine-(R)-S-oxide + a reduced thioredoxin → an oxidized thioredoxin + H2O + L-methionine in the cytosol. FRMsr, encoded by c2183.
- 2.234 L-arginine + 5.567 L-cysteine + 6.678 L-glutamate + 7.789 L-glutamine + 1.123 L-alanine + 8.89 glycine + 3.345 L-asparagine + 4.456 L-aspartate + 9.901 L-histidine + 0.012 L-isoleucine + 1.321 L-leucine + 2.432 L-lysine + 3.543 L-methionine + 4.654 L-ornithine + 5.765 L-phenylalanine + 6.876 L-proline + 7.987 L-serine + 8.098 L-threonine + 9.109 L-tryptophan + 0.21 L-tyrosine + 1.111 L-valine + 2.222 D-glycerate → Bio in the cytosol. biomass, no gene assigned.
- succinyl-CoA + a 3-oxoacid ⇌ succinate + a 2,3,4-saturated 3-oxoacyl-CoA in the cytosol. 3-ketoacid CoA-transferase, encoded by (c2764) or (c2765).
- caldariellaquinone + succinate → caldariellaquinol + fumarate in the cytosol. Succinate dehydrogenase flavoprotein subunit, encoded by (c5241) or (c0801) or (c0131) or (c0798) or (c5239) or (c0800) or (c0802) or (c5240) or (c5242).
- fumarate + NADH + H+ → succinate + NAD+ in the cytosol. succinate:NAD+ oxidoreductase, encoded by c5242.
- formyl-CoA + succinate ⇌ formate + succinyl-CoA in the cytosol. RXN-19490, encoded by c2910.
- formate + a ribonucleoside triphosphate + H+ → a 2'-deoxyribonucleoside 5'-triphosphate + CO2 + H2O in the cytosol. Anaerobic ribonucleoside-triphosphate reductase, encoded by c5337.
- an electron-transfer quinone + H+ + formate → an electron-transfer quinol + CO2 in the cytosol. Formate dehydrogenase-N, encoded by (c1906) or (c1907) or (c5623).
- dioxygen [cytosol] + 2 an electron-transfer quinol [cytosol] + 5 H+ [cytosol] → 2 an electron-transfer quinone [cytosol] + 5 H+ [extracellular] + 2 H2O [cytosol]. Cytochrome O ubiquinol oxidase protein cyoD, encoded by (c0541) or (c0540) or (c0539) or (c0542) or (c0543).
- an electron-transfer quinone + NADH + H+ → an electron-transfer quinol + NAD+ in the cytosol. DPNH diaphorase, encoded by (c2829) or (c2825) or (c2826) or (c2819) or (c2828) or (c2822) or (c2821) or (c2827) or (c2823) or (c2818) or (c2824) or (c2817) or (c2820).
- 2 an electron-transfer quinol [cytosol] + 4 H+ [cytosol] + dioxygen [cytosol] → 2 an electron-transfer quinone [cytosol] + 4 H+ [extracellular] + 2 H2O [cytosol]. Cytochrome BD-II oxidase, encoded by (c1120) or (c1119) or (c3987) or (c0812).
- an electron-transfer quinone + NAD(P)H + H+ → an electron-transfer quinol + NAD(P)+ in the cytosol. Quinone oxidoreductase, encoded by (c3768) or (c5020).
- 3-dehydro-L-gulonate + NAD(P)+ ⇌ 2,3-didehydro-L-gulonate + NAD(P)H + H+ in the cytosol. 3-Dehydro-L-gulonate:NAD+ 2-oxidoreductase, encoded by c4396.
- a protein with a disulfide bond + NAD(P)H + H+ → a protein with reduced L-cysteine residues + NAD(P)+ in the cytosol. Thiol:disulfide interchange protein dsbD precursor, encoded by (c3107) or (c5218).
- a sugar alcohol + NAD(P)+ ⇌ an aldose + NAD(P)H + H+ in the cytosol. ALR2, encoded by c0244.
- NAD(P)+ + D-mannonate ⇌ D-mannuronate + NAD(P)H + H+ in the cytosol. D-Mannonate:NAD+ 6-oxidoreductase, encoded by c1968.
- 2 dioxygen + 2 nitric oxide + NAD(P)H → 2 nitrate + NAD(P)+ + H+ in the cytosol. nitric oxide, NAD(P)H2:oxygen oxidoreductase, encoded by c3075.
- shikimate + NAD(P)+ → 3-dehydroshikimate + NAD(P)H + H+ in the cytosol. shikimate:NAD+ 3-oxidoreductase, encoded by c2087.
- riboflavin + NAD(P)H + 2 H+ → reduced riboflavin + NAD(P)+ in the cytosol. reduced-riboflavin:NADP+ oxidoreductase, encoded by (c3323) or (c1080) or (c4791).
- a C-nitro compound + 2 NAD(P)H + 2 H+ → 2 NAD(P)+ + H2O + a hydroxylamino group-containing compound in the cytosol. Putative NADH dehydrogenase/NAD(P)H nitroreductase ycdI, encoded by c1145.
- H+ + NAD(P)H + (6R)-L-erythro-6,7-dihydrobiopterin → NAD(P)+ + (6R)-L-erythro-5,6,7,8-tetrahydrobiopterin in the cytosol. RXN-14245, encoded by (c0664) or (c3075).
- a quinone + NAD(P)H + H+ → a quinol + NAD(P)+ in the cytosol. RXN0-7386, encoded by c3768.
- NAD(P)H + (3R,5S)-3-hydroxy-1-pyrroline-5-carboxylate + 2 H+ → NAD(P)+ + trans-4-hydroxy-L-proline in the cytosol. Pyrroline-5-carboxylate reductase, encoded by c0493.
- a [disulfide-bond carrier protein] carrying a disulfide bond + a protein with reduced L-cysteine residues → a [disulfide-bond carrier protein] with reduced L-cysteine residues + a protein with a disulfide bond in the cytosol. Chaperone protein dnaJ, encoded by c0020.
- 2 glutathione + a protein with a disulfide bond → glutathione disulfide + a protein with reduced L-cysteine residues in the cytosol. Glutaredoxin 2, encoded by (c0982) or (c4433) or (c1331) or (c1633).
- S-sulfanylglutathione + glutathione ⇌ hydrogen sulfide + glutathione disulfide in the cytosol. RXN-15348, no gene assigned.
- hydrosulfide + H+ ⇌ hydrogen sulfide in the cytosol. RXN-22286, no gene assigned.
- O-succinyl-L-homoserine + hydrogen sulfide ⇌ H+ + L-homocysteine + succinate in the cytosol. Cystathionine gamma-synthase, encoded by c4892.
- methylcob(III)alamin-[methionine synthase] + L-homocysteine → cob(I)alamin-[methionine synthase] + L-methionine + H+ in the cytosol. 5-methyltetrahydrofolate--homocysteine methyltransferase, encoded by (c4976) or (c4750).
- a 5-methyltetrahydrofolate + cob(I)alamin-[methionine synthase] + H+ → a tetrahydrofolate + methylcob(III)alamin-[methionine synthase] in the cytosol. 5-methyltetrahydrofolate--homocysteine methyltransferase, encoded by (c4976) or (c4750).
- menaquinone-9 + succinate → menaquinol-9 + fumarate in the cytosol. Succinate dehydrogenase flavoprotein subunit, encoded by (c5242) or (c0802) or (c5241) or (c5239) or (c5240) or (c0801) or (c0131) or (c0798) or (c0800).
- 2 menaquinol-9 [cytosol] + dioxygen [extracellular] → 2 menaquinone-9 [cytosol] + 2 H2O [extracellular]. Cytochrome BD-II oxidase, encoded by (c1119) or (c1120).
- menaquinone-9 [cytosol] + 2 H+ [extracellular] + succinate [cytosol] → menaquinol-9 [cytosol] + fumarate [cytosol] + 2 H+ [cytosol]. Succinate dehydrogenase flavoprotein subunit, encoded by (c5241) or (c5242) or (c0801) or (c0131) or (c0798) or (c5239) or (c0800) or (c0802) or (c5240).
- L-aspartate + fumarate → H+ + 2-iminosuccinate + succinate in the cytosol. L-aspartate : fumarate oxidoreductase (deaminating), encoded by c3098.
- succinate + ubiquinone-6 → ubiquinol-6 + fumarate in the cytosol. Succinate dehydrogenase flavoprotein subunit, encoded by (c5241) or (c5242) or (c0802) or (c0801) or (c0798) or (c0131) or (c5239) or (c0800) or (c5240).
- menaquinone-9 + sn-glycerol 3-phosphate → menaquinol-9 + glycerone phosphate in the cytosol. Aerobic glycerol-3-phosphate dehydrogenase, encoded by (c2782) or (c2784) or (c4203) or (c2783).
- glycerone phosphate → methylglyoxal + phosphate in the cytosol. Methylglyoxal synthase, encoded by c1100.
- methylglyoxal + a [protein]-L-cysteine → an S-(1-hydroxy-2-oxopropyl)-[protein]-L-cysteine in the cytosol. RXN-17633, no gene assigned.
- L-aspartate + dioxygen + glycerone phosphate → H+ + quinolinate + phosphate + hydrogen peroxide + 2 H2O in the cytosol. Quinolinate synthetase A, encoded by c0825.
- D-sedoheptulose 1-phosphate ⇌ glycerone phosphate + D-erythrose in the cytosol. Fructose-bisphosphate aldolase class II, encoded by (c3503) or (c2623) or (c4483) or (c4284).
- menaquinone-9 [cytosol] + 5 H+ [cytosol] + NADH [cytosol] → 4 H+ [extracellular] + menaquinol-9 [cytosol] + NAD+ [cytosol]. NADH dehydrogenase I, encoded by (c2820) or (c2819) or (c2823) or (c2826) or (c1002) or (c1364) or (c1382) or (c2829) or (c2827) or (c2817) or (c2822) or (c2818) or (c2821) or (c2825) or (c3713) or (c2824) or (c2828).
- menaquinone-9 + NADH + H+ → NAD+ + menaquinol-9 in the cytosol. RXN-21546, encoded by (c2829) or (c2825) or (c2826) or (c2819) or (c2828) or (c2822) or (c2821) or (c2827) or (c2823) or (c2818) or (c2824) or (c2817) or (c2820).
- menaquinone-9 + (S)-malate → menaquinol-9 + oxaloacetate in the cytosol. Malate:quinone oxidoreductase, encoded by c2751.
- D-tartrate ⇌ H2O + oxaloacetate in the cytosol. Fumarate hydratase class I, anaerobic, encoded by c5127.
- oxaloacetate [cytosol] + H+ [cytosol] + 2 Na+ [cytosol] → pyruvate [cytosol] + CO2 [cytosol] + 2 Na+ [extracellular]. RXN-19736, encoded by c2263.
- pyruvate + CoA + an oxidized flavodoxin + H+ ⇌ acetyl-CoA + CO2 + a reduced flavodoxin in the cytosol. Probable pyruvate-flavodoxin oxidoreductase, encoded by (c1127) or (c1823).
- an N-hydroxy-arylamine + acetyl-CoA → an N-acetoxyarylamine + CoA in the cytosol. N-hydroxyarylamine O-acetyltransferase, encoded by c1895.
- an N-terminal L-alanyl-[S18 protein of 30S ribosome] + acetyl-CoA → an N-terminal N-acetyl-L-alanyl-[S18 protein of 30S ribosome] + CoA + H+ in the cytosol. Ribosomal-protein-alanine acetyltransferase, encoded by (c5453) or (c1333).
- acetyl-CoA + citrate ⇌ acetate + (3S)-citryl-CoA in the cytosol. Acetyl-CoA:citrate CoA-transferase, encoded by c0704.
- a 2,3,4-saturated fatty acyl CoA + acetate → a 2,3,4-saturated fatty acid + acetyl-CoA in the cytosol. Acetate CoA-transferase, encoded by (c2765) or (c2764).
- choline + acetyl-CoA ⇌ acetylcholine + CoA in the cytosol. Acetyl-CoA:choline O-acetyltransferase, encoded by c0804.
- acetyl-CoA + an aliphatic α,ω-diamine → N-acetyl-diamine + CoA + H+ in the cytosol. Spermidine N(1)-acetyltransferase, encoded by c1974.
- acetyl-CoA + dihydrolipoamide → CoA + S-acetyldihydrolipoamide in the cytosol. acetyl-CoA:enzyme N6-(dihydrolipoyl)lysine S-acetyltransferase, encoded by c2807.
- acetyl-CoA + a β-D-galactoside → a 6-acetyl-β-D-galactoside + CoA in the cytosol. Galactoside O-acetyltransferase, encoded by (c0457) or (c4835).
- acetyl-CoA + a [histone]-L-lysine → a [histone]-N6-acetyl-L-lysine + CoA + H+ in the cytosol. HISTONE-ACETYLTRANSFERASE-RXN, encoded by (c5453) or (c5099) or (c4368).
- maltose + acetyl-CoA → 6-O-acetyl-α-D-glucopyranosyl-(1→4)-D-glucose + CoA in the cytosol. Maltose O-acetyltransferase, encoded by c0577.
- [(S)-1-aminoethyl]phosphonate + acetyl-CoA → [(1S)-1-acetamidoethyl]phosphonate + CoA + H+ in the cytosol. RXN-17960, encoded by c5099.
- [(R)-1-aminoethyl]phosphonate + acetyl-CoA → [(1R)-1-acetamidoethyl]phosphonate + CoA + H+ in the cytosol. RXN-17961, encoded by c5099.
- (2-aminoethyl)phosphonate + acetyl-CoA → (2-acetamidoethyl)phosphonate + CoA + 2 H+ in the cytosol. RXN-17962, encoded by c5099.
- an N-terminal L-alanyl-[S5 protein of 30S ribosome] + acetyl-CoA → an N-terminal N-acetyl-L-alanyl-[S5 protein of 30S ribosome] + CoA + H+ in the cytosol. Ribosomal-protein-alanine acetyltransferase, encoded by (c5453) or (c1333).
- acetyl-CoA + propane-1,3-diamine → N-(3-aminopropyl)acetamide + CoA + H+ in the cytosol. Spermidine N(1)-acetyltransferase, encoded by c1974.
- acetyl-CoA + a [protein]-L-cysteine ⇌ a [protein] S-acetyl-L-cysteine + CoA in the cytosol. Probable acetyl-CoA acetyltransferase, encoded by (c3441) or (c4792) or (c2767) or (c2887).
- a [protein] S-acetyl-L-cysteine + acetyl-CoA ⇌ acetoacetyl-CoA + a [protein]-L-cysteine in the cytosol. Probable acetyl-CoA acetyltransferase, encoded by (c4792) or (c3441) or (c2767) or (c2887).
- acetoacetyl-CoA + NADPH + H+ → (S)-3-hydroxybutanoyl-CoA + NADP+ in the cytosol. (S)-3-Hydroxybutanoyl-CoA:NADP+ oxidoreductase, encoded by c2467.
- an O6-methylguanine in DNA + a [protein]-L-cysteine → a guanine in DNA + a [protein]-S-methyl-L-cysteine in the cytosol. Methylated-DNA--protein-cysteine methyltransferase, encoded by (c0573) or (c1808) or (c2754) or (c0478).
- a DNA methyl phosphotriester + a [protein]-L-cysteine → a deoxyribonucleic acid + a [protein]-S-methyl-L-cysteine + H+ in the cytosol. RXN-17823, encoded by (c0573) or (c1808).
- an O4-methylthymine in DNA + a [protein]-L-cysteine → a thymine in DNA + a [protein]-S-methyl-L-cysteine in the cytosol. Methylated-DNA--protein-cysteine methyltransferase, encoded by (c1808) or (c2754) or (c0573) or (c0478).
- a [protein]-L-lysine + acetyl-CoA → H+ + a [protein]-N6-acetyl-L-lysine + CoA in the cytosol. RXN0-7160, encoded by (c5453) or (c5099) or (c4368).
- acetyl-CoA + spermidine → N8-acetylspermidine + H+ + CoA in the cytosol. spermidine N8-acetyltransferase, encoded by c1974.
- acetyl-CoA + an [α-tubuline]-L-lysine ⇌ an [α-tubulin]-N6-acetyl-L-lysine + CoA + H+ in the cytosol. TAT, encoded by (c5453) or (c5099) or (c4368).
- ATP + a soluble [acyl-carrier protein] + a 2,3,4-saturated fatty acid → a 2,3,4-saturated fatty acyl-[acp] + AMP + diphosphate in the cytosol. Long-chain-fatty-acid--acyl-carrier protein ligase, encoded by c3431.
- pentanoyl-CoA + acetate → pentanoate + acetyl-CoA in the cytosol. pentanoyl-CoA:acetate CoA-transferase, encoded by (c2764) or (c2765).
- acetic acid ⇌ acetate + H+ in the cytosol. RXN-22319, no gene assigned.
- a reduced flavodoxin + NADP+ ⇌ an oxidized flavodoxin + NADPH + H+ in the cytosol. Adrenodoxin reductase, encoded by c4876.
- S-adenosyl-L-methionine + a reduced flavodoxin + an inactive ribonucleoside triphosphate reductase → an active ribonucleoside triphosphate reductase + 5'-deoxyadenosine + L-methionine + a flavodoxin semiquinone + H+ in the cytosol. anaerobic ribonucleoside-triphosphate reductase activating enzyme, encoded by c5336.
- 2 NADH + 2 a flavodoxin semiquinone + 2 H+ + an electron-transfer quinone → 2 NAD+ + an electron-transfer quinol + 2 a reduced flavodoxin in the cytosol. RXN-21798, encoded by (c0053) or (c0050).
- a reduced flavodoxin + an inactive (R)-2-hydroxyglutaryl-CoA dehydratase + 2 ATP + 2 H2O → an active (R)-2-hydroxyglutaryl-CoA dehydratase + 2 ADP + 2 phosphate + a flavodoxin semiquinone + 3 H+ in the cytosol. RXN-19891, encoded by c5417.
- a [formate C acetyltransferase]-glycine + S-adenosyl-L-methionine + a reduced flavodoxin → H+ + a [formate C acetyltransferase]-glycin -2-yl radical + 5'-deoxyadenosine + L-methionine + a flavodoxin semiquinone in the cytosol. Anaerobic ribonucleoside-triphosphate reductase activating protein, encoded by (c5336) or (c1038) or (c4911) or (c4538 and c0909) or (c0862) or (c5462) or (c0909).
- (R)-4-hydroxy-4-methyl-2-oxoglutarate ⇌ 2 pyruvate in the cytosol. RXN-12074, encoded by c3870.
- H+ + thiamine diphosphate + pyruvate → CO2 + 2-(α-hydroxyethyl)thiamine diphosphate in the cytosol. pyruvate:thiamin diphosphate acetaldehydetransferase (decarboxylating), encoded by (c1004) or (c0142).
- 2-(α-hydroxyethyl)thiamine diphosphate + a [pyruvate dehydrogenase E2 protein] N6-lipoyl-L-lysine → a [pyruvate dehydrogenase E2 protein] N6-S-acetyldihydrolipoyl-L-lysine + thiamine diphosphate in the cytosol. 2-(α-hydroxyethyl)-TPP:[dihydrolipoyllysine-residue acetyltransferase]-lipoyllysine acetyltransferase, encoded by (c1004) or (c0142).
- thiamine diphosphate + H2O ⇌ H+ + thiamine phosphate + phosphate in the cytosol. Thiamin diphosphate phosphohydrolase, encoded by c1513.
- glycolyl-CoA + H2O + oxaloacetate → 1,2-dihydroxypropane-1,2,3-tricarboxylate + CoA + H+ in the cytosol. Citrate synthase, encoded by (c0796) or (c0452).
- a [disulfide-bond carrier protein] with reduced L-cysteine residues + an electron-transfer quinone → a [disulfide-bond carrier protein] carrying a disulfide bond + an electron-transfer quinol in the cytosol. RXN-19950, encoded by c1633.
- an electron-transfer quinone + NADPH + H+ → an electron-transfer quinol + NADP+ in the cytosol. NADPH Quinone Reductase (Ubiquinone-8), encoded by c3768.
- glycolate + an electron-transfer quinone → an electron-transfer quinol + glyoxylate in the cytosol. RXN0-7229, encoded by c3709.
- glyoxylate + H+ + NADPH → glycolate + NADP+ in the cytosol. Glycolate:NADP+ oxidoreductase, encoded by (c1295) or (c4372).
- an electron-transfer quinone + choline → an electron-transfer quinol + betaine aldehyde in the cytosol. Choline dehydrogenase, encoded by c0431.
- L-ornithine + succinyl-CoA → H+ + N2-succinyl-L-ornithine + CoA in the cytosol. ornithine N-succinyltransferase, encoded by c2147.
- a 6-(N-acetyl-α-D-glucosaminyl)-1-phosphatidyl-1D-myo-inositol + H2O → acetate + 6-(α-D-glucosaminyl)-1-phosphatidyl-1D-myo-inositol in the cytosol. 6-(N-acetyl-alpha-D-glucosaminyl)-1-phosphatidyl-1D-myo-inositol acetylhydrolase, encoded by c0470.
- RNase II degradation substrate mRNA + H2O → a nucleoside 5'-monophosphate in the cytosol. Exoribonuclease II, encoded by c1757.
- a nucleoside 5'-monophosphate + H2O → a nucleoside + phosphate in the cytosol. Acid phosphatase surE, encoded by (c5045) or (c3311) or (c1121).
- a double-stranded oligonucleotide + H2O → a nucleoside 5'-monophosphate in the cytosol. Oligoribonuclease, encoded by c5249.
- a tRNA precursor + H2O → a tRNA + a nucleoside 5'-monophosphate in the cytosol. Ribonuclease D, encoded by c2208.
- DNA combined with exogenous DNA to form a recombinational junction + H2O → resolution of recombinational junction formation of two intact strands in the cytosol. Crossover junction endodeoxyribonuclease rusA, encoded by (c2277) or (c2274) or (c1557) or (c2275) or (c3535).
- a tRNA precursor + H2O → mature tRNA + a single-stranded oligoribonucleotide in the cytosol. 3 tRNase, encoded by c2812.
- RNase E degradation substrate mRNA + H2O → an mRNA fragment in the cytosol. Ribonuclease E, encoded by c1353.
- RNase III mRNA processing substrate + 2 H2O → RNase III processing product mRNA + 2 an mRNA fragment in the cytosol. Ribonuclease D, encoded by (c3091) or (c2208).
- a RNA-DNA hybrid + H2O → DNA + a nucleoside 5'-monophosphate in the cytosol. Ribonuclease HII, encoded by (c0220) or (c0251) or (c0216).
- a nucleoside cyclic 3',5'-monophosphate + H2O → a nucleoside 5'-monophosphate + H+ in the cytosol. Adenosine 3',5'-phosphate 5'-nucleotidohydrolase, encoded by (c3778) or (c3825) or (c3806).
- pullulan + H2O → panose in the cytosol. neopullulanase, encoded by c0513.
- a sialyloligosaccharide + H2O → N-acetylneuraminate + an oligosaccharide in the cytosol. acetylneuraminidase, encoded by c0759.
- a β-D glucoside + H2O → a non glucosylated D-glucose acceptor + D-glucopyranose in the cytosol. Amygdalase, encoded by c2663.
- D-cellobiose + phosphate ⇌ D-glucopyranose + α-D-glucopyranose 1-phosphate in the cytosol. Cellobiose:orthophosphate alpha-D-glucosyltransferase, encoded by c2132.
- ADP-α-D-glucose + H2O ⇌ α-D-glucopyranose 1-phosphate + 2 H+ + AMP in the cytosol. ADPglucose sugarphosphohydrolase, encoded by c4167.
- a phosphorylated phosphoglucomutase + α-D-glucopyranose 1-phosphate ⇌ α-glucose 1,6-bisphosphate + a phosphoglucomutase in the cytosol. Phosphoglucomutase, encoded by (c0775) or (c3932).
- α-glucose 1,6-bisphosphate + a phosphoglucomutase ⇌ D-glucopyranose 6-phosphate + a phosphorylated phosphoglucomutase in the cytosol. Phosphoglucomutase, encoded by (c0775) or (c3932).
- 2-O-(α-D-glucopyranosyl)-D-glycerate + phosphate ⇌ α-D-glucopyranose 1-phosphate + D-glycerate in the cytosol. Putative glucosyltransferase, encoded by (c1780) or (c1254).
- L-tartrate + H+ ⇌ CO2 + D-glycerate in the cytosol. (R,R)-Tartrate carboxy-lyase, encoded by c2207.
- D-glucopyranose ⇌ keto-D-fructose in the cytosol. glucose isomerase, encoded by c4385.
- D-glucopyranose + maltopentaose ⇌ maltotetraose + maltose in the cytosol. 4-alpha-glucanotransferase, encoded by c4193.
- maltohexaose + D-glucopyranose ⇌ maltopentaose + maltose in the cytosol. 4-alpha-glucanotransferase, encoded by c4193.
- maltopentaose + H2O → maltotetraose + D-glucopyranose in the cytosol. Maltodextrin glucosidase, encoded by (c4497 and c4489) or (c0513).
- a β-D-galactoside + H2O → a non galactosylated galactose acceptor + Galactose in the cytosol. Evolved beta-galactosidase alpha-subunit, encoded by (c3833) or (c0459) or (c3834).
- aldehydo-D-galactose ⇌ Galactose in the cytosol. RXN-14409, no gene assigned.
- a globotriosylceramide + H2O → a lactosylceramide + Galactose in the cytosol. Alpha-galactosidase, encoded by (c5124) or (c1174) or (c1920).
- an N-acetyl-β-D-hexosaminide + H2O → an N-acetyl-β-D-hexosamine + an alcohol in the cytosol. Beta-hexosaminidase, encoded by c1380.
- H2O + a glycopeptide-D-mannosyl-N4-(N-acetyl-D-glucosaminyl)2-asparagine → N-acetyl-D-glucosamine-asparagine + a glycopeptide-D-mannosyl-N4-N-acetyl-D-glucosamine in the cytosol. N,N'-diacetylchitobiosyl beta-N-acetylglucosaminidase, encoded by c4390.
- an alkylated DNA + H2O → a DNA containing an apurinic/apyrimidinic site + an alkylated nucleobase in the cytosol. DNA-3-methyladenine glycosylase II, encoded by (c4367) or (c2595).
- a DNA containing an apurinic/apyrimidinic site + H2O → a 2'-deoxyribonucleoside 5'-monophosphate + H+ in the cytosol. Endonuclease V, encoded by c4955.
- a DNA containing an apurinic/apyrimidinic site → a 3'-terminal unsaturated sugar + a 5'-phospho-[DNA] + H+ in the cytosol. Endonuclease III, encoded by (c0793) or (c2025) or (c0730).
- a [DNA]-3'-hydroxyl + a 5'-phospho-[DNA] + ATP → a deoxyribonucleic acid + AMP + diphosphate in the cytosol. DNA joinase, encoded by c2643.
- a [DNA]-3'-hydroxyl + a 5'-phospho-[DNA] + NAD+ → a deoxyribonucleic acid + AMP + β-nicotinamide D-ribonucleotide + H+ in the cytosol. DNA ligase, encoded by (c4471) or (c2945).
- a 5'-phospho-[DNA] + 2 H+ + a [DNA ligase]-N6-(5'-adenylyl)-L-lysine → an adenosine-5'-diphospho-5'-[DNA] + a [DNA ligase]-L-lysine in the cytosol. DNA ligase, encoded by (c4471) or (c2945) or (c2643).
- an adenosine-5'-diphospho-5'-[DNA] + a [DNA]-3'-hydroxyl → a deoxyribonucleic acid + AMP + H+ in the cytosol. DNA ligase, encoded by (c4471) or (c2945) or (c2643).
- ATP + a [DNA ligase]-L-lysine → a [DNA ligase]-N6-(5'-adenylyl)-L-lysine + diphosphate + H+ in the cytosol. RXN-17917, encoded by c2643.
- NAD+ + a [DNA ligase]-L-lysine → a [DNA ligase]-N6-(5'-adenylyl)-L-lysine + β-nicotinamide D-ribonucleotide + 2 H+ in the cytosol. DNA ligase, encoded by (c4471) or (c2945).
- a ring-opened 7-methylguanine in DNA + H2O → 2,6-diamino-4-hydroxy-5-(N-methyl)formamidopyrimidine + a 5'-phospho-[DNA] + a [DNA]-nucleotide-3'-phosphate + 4-oxo-2-pentenal + 2 H+ in the cytosol. Formamidopyrimidine-DNA glycosylase, encoded by c4459.
- a [dinitrogen reductase]-Nω-α-( ADP-D-ribosyl)-L-arginine + H2O → ADP-D-ribose + a [dinitrogen reductase]-L-arginine in the cytosol. ADP-D-ribosyl-[dinitrogen reductase] ADP-ribosylhydrolase, encoded by c2626.
- ADP-D-ribose + H2O → AMP + D-ribofuranose 5-phosphate + 2 H+ in the cytosol. ADP-ribose pyrophosphatase, encoded by (c3780) or (c2994) or (c4167).
- cis-stilbene oxide + H2O → (1R,2R)-1,2-diphenylethane-1,2-diol in the cytosol. cis-stilbene-oxide hydrolase, encoded by c4832.
- H2O + a peptide with an N-terminal Xaa-L-proline → H+ + a proteinogenic amino acid + a peptide with an N-terminal L-proline in the cytosol. Cytosol aminopeptidase, encoded by (c3490) or (c5360).
- L-ornithine + a 2-oxo carboxylate ⇌ a proteinogenic amino acid + L-glutamate-5-semialdehyde in the cytosol. Probable ornithine aminotransferase, encoded by c3828.
- a peptide with an N-terminal L-methionine + H2O → L-methionine + a peptide in the cytosol. Methionine aminopeptidase, encoded by c0203.
- a peptide with an N-terminal L-alanine + H2O → L-alanine + a peptide in the cytosol. Aminopeptidase N, encoded by (c1075) or (c1479).
- L-glutamate + L-alanine + ATP → γ-L-glutamyl-D-alanine + ADP + phosphate + H+ in the cytosol. Glutamate--cysteine ligase, encoded by (c3245) or (c0667).
- glycine + γ-L-glutamyl-D-alanine + ATP → ADP + phosphate + H+ + norophthalmate in the cytosol. Glutathione synthetase, encoded by c3533.
- a tripeptide + H2O → a proteinogenic amino acid + a dipeptide in the cytosol. Peptidase T, encoded by c1479.
- a peptide with an N-terminal L-arginine + H2O → L-arginine + a peptide in the cytosol. 3.4.21.92-RXN, encoded by c3048.
- a peptide with an N-terminal Xaa-L-proline + H2O → a proteinogenic amino acid + a peptide with an N-terminal L-proline + H+ in the cytosol. Xaa-Pro aminopeptidase, encoded by c3490.
- a dipetide with an N-terminal L-aspartate + H2O → L-aspartate + a proteinogenic amino acid in the cytosol. Peptidase E, encoded by c4980.
- L-aspartate → D-aspartate in the cytosol. L-Aspartate racemase, encoded by c3437.
- a dipeptide with a C-terminal L-proline + H2O → a proteinogenic amino acid + L-proline in the cytosol. Xaa-Pro dipeptidase, encoded by c4794.
- a peptidyl-dipeptidase Dcp substrate + H2O → a peptide + a dipeptide in the cytosol. Peptidyl-dipeptidase dcp, encoded by (c1964) or (c4297).
- N-acetyl-D-glucosaminyl-N-acetylmuramoyl-L-alanyl-D-glutamyl-6-carboxy-L-lysyl-D-alanine + H2O → N-acetyl-D-glucosaminyl-N-acetylmuramoyl-L-alanyl-D-glutamyl-6-carboxy-L-lysine + D-alanine in the cytosol. Muramoyltetrapeptide carboxypeptidase, encoded by c1641.
- D-alanine + ATP + H+ → (D-alanyl)adenylate + diphosphate in the cytosol. RXN-18011, encoded by (c2455) or (c2466).
- a holo [D-alanyl carrier protein] + (D-alanyl)adenylate → a D-alanyl-[D-alanyl carrier protein] + AMP + H+ in the cytosol. RXN-18012, encoded by (c2455) or (c2466).
- Nα,Nε-diacetyl-lysyl-D-alanyl-D-alanine + H2O ⇌ Nα,Nε-diacetyl-lysyl-D-alanine + D-alanine in the cytosol. Penicillin-binding protein 6B precursor, encoded by (c0924) or (c2538) or (c3939) or (c0722) or (c2452).
- L-alanyl-γ-D-glutamyl-L-lysyl-D-alanyl-D-alanine + H2O ⇌ L-alanyl-γ-D-glutamyl-L-lysyl-D-alanine + D-alanine in the cytosol. Penicillin-binding protein 6B precursor, encoded by (c0924) or (c2538) or (c3939) or (c0722) or (c2452).
- N-acetyl-muramoyl-(L-alanyl-γ-D-glutamyl-L-lysyl-D-alanyl-D-alanine) + H2O ⇌ N-acetyl-muramoyl-(L-alanyl-γ-D-glutamyl-L-lysyl-D-alanine) + D-alanine in the cytosol. Penicillin-binding protein 6B precursor, encoded by (c0924) or (c2538) or (c3939) or (c0722) or (c2452).
- UDP-N-acetyl-α-D-muramoyl-L-alanyl-γ-D-glutamyl-meso-2,6-diaminopimeloyl-D-alanyl-D-alanine + H2O → UDP-N-acetylmuramoyl-L-alanyl-γ-D-glutamyl-meso-2,6-diaminopimeloyl-D-alanine + D-alanine in the cytosol. Penicillin-binding protein 6B precursor, encoded by (c0924) or (c0722) or (c2538) or (c3939) or (c2452).
- UDP-N-acetylmuramoyl-L-alanyl-γ-D-glutamyl-meso-2,6-diaminopimeloyl-D-alanine + H2O → D-alanine + UDP-N-acetyl-α-D-muramoyl-L-alanyl-γ-D-glutamyl-meso-2,6-diaminopimelate in the cytosol. RXN0-2061, encoded by c1641.
- a [peptide] with N-terminal β aspartate + H2O → L-aspartate + a peptide in the cytosol. beta-aspartyl dipeptidase, encoded by c5408.
- H2O + type-1 transmembrane proteins → cleaved type-1 transmembrane proteins in the cytosol. rhomboid protease, encoded by c4201.
- an immunoglobulin A + H2O → fragments of immunoglobulin A in the cytosol. IgA protease, encoded by c2775.
- H2O + repressor LexA → cleaved repressor LexA in the cytosol. LexA repressor, encoded by c5014.
- a peptide with a leader sequence + H2O → a peptide + a leader sequence in the cytosol. Signal peptidase I, encoded by c3092.
- a type IV prepilin + H2O → a [protein] C-terminal glycine + an N-terminal L-phenylalanyl-[type IV prepilin] in the cytosol. prepilin peptidase, encoded by c4106.
- a O-sialoglycoprotein + H2O → 2 a peptide + 2 H+ in the cytosol. Probable O-sialoglycoprotein endopeptidase, encoded by (c3815) or (c2211).
- a mitochondrial preprotein including a mitochondrial targeting sequence + H2O → an MPP-processed mitochondrial protein + a peptide in the cytosol. MPP, encoded by c4339.
- H2O + an N-formyl-L-methionylaminoacyl-tRNA → a L-methionylaminoacyl-tRNA + formate + H+ in the cytosol. Peptide deformylase, encoded by c4047.
- a [protein] N-terminal-formyl-L-methionine + H2O → an N-terminal L-methionyl-[protein] + formate in the cytosol. Peptide deformylase, encoded by c4047.
- P1,P4-bis(5'-guanosyl) tetraphosphate + H2O → 2 H+ + GTP + GMP in the cytosol. P1,P4-Bis(5'-nucleosyl)-tetraphosphate nucleotidohydrolase, encoded by c1376.
- GMP + NADPH + 2 H+ → NADP+ + IMP + ammonium in the cytosol. GMP reductase, encoded by c0124.
- H2O + P1,P4-bis(5'-adenosyl) tetraphosphate → 2 H+ + 2 ADP in the cytosol. Bis(5'-nucleosyl)-tetraphosphatase, symmetrical, encoded by (c0061) or (c5045).
- a phospholipid [extracellular] + ATP [cytosol] + H2O [cytosol] → a phospholipid [cytosol] + ADP [cytosol] + phosphate [cytosol] + H+ [cytosol]. ATP phosphohydrolase (phospholipid-flipping), encoded by c5341.
- ATP [cytosol] + H2O [cytosol] + H+ [cytosol] + K+ [extracellular] → ADP [cytosol] + phosphate [cytosol] + H+ [cytosol] + K+ [cytosol]. Potassium ABC transporter, encoded by (c0782) or (c0783).
- an oligopeptide [extracellular] + H2O [cytosol] + ATP [cytosol] → an oligopeptide [cytosol] + phosphate [cytosol] + H+ [cytosol] + ADP [cytosol]. Putative oligopeptide ABC transporter, encoded by c5078.
- H2O + an oligopeptide → 2 a peptide in the cytosol. Protease II, encoded by c2256.
- H2O + an oligopeptide → 2 a peptide in the cytosol. Oligopeptidase A, encoded by c4297.
- ATP [cytosol] + phosphonate [extracellular] + H2O [cytosol] → ADP [cytosol] + phosphonate [cytosol] + phosphate [cytosol] + H+ [cytosol]. phosphonate transport via ABC system, encoded by c5111.
- Cd2+ [cytosol] + ATP [cytosol] + H2O [cytosol] → Cd2+ [extracellular] + ADP [cytosol] + phosphate [cytosol] + H+ [cytosol]. Lead, cadmium, zinc and mercury transporting ATPase, encoded by c4262.
- a polyamine [extracellular] + H2O [cytosol] + ATP [cytosol] → a polyamine [cytosol] + phosphate [cytosol] + ADP [cytosol] + H+ [cytosol]. ATP phosphohydrolase (polyamine-importing), encoded by c1477.
- a Coα-[α-(5,6-dimethylbenzimidazolyl)]-cobamide [extracellular] + H2O [cytosol] + ATP [cytosol] → a Coα-[α-(5,6-dimethylbenzimidazolyl)]-cobamide [cytosol] + phosphate [cytosol] + ADP [cytosol]. Vitamin B12 transport ATP-binding protein btuD, encoded by c2105.
- ATP [cytosol] + a xenobiotic [cytosol] + H2O [cytosol] → ADP [cytosol] + phosphate [cytosol] + a xenobiotic [extracellular]. Puromycin efflux  via ABC system, encoded by (c0566) or (c0565).
- 4-nitrophenyl phosphate + H2O → 4-nitrophenol + phosphate + H+ in the cytosol. 4-Nitrophenyl phosphate phosphohydrolase, encoded by c0750.
- (2S,3S)-2,3-dihydroxy-5-oxohexanedioate → pyruvate + tartronate semialdehyde in the cytosol. 2-dehydro-3-deoxyglucarate aldolase, encoded by (c3881) or (c2787).
- hydroxypyruvate ⇌ tartronate semialdehyde in the cytosol. Hydroxypyruvate isomerase, encoded by (c3300) or (c0623).
- H2O + 1-aminocyclopropane-1-carboxylate → ammonium + 2-oxobutanoate in the cytosol. Putative 1-aminocyclopropane-1-carboxylate deaminase, encoded by c2333.
- 2,3-diaminopropanoate + H2O → 2 ammonium + pyruvate in the cytosol. Putative diaminopropionate ammonia-lyase, encoded by c3449.
- an N-acyl-D-glucosamine 6-phosphate ⇌ an N-acyl-α-D-mannosamine 6-phosphate in the cytosol. N-acyl-D-glucosamine-6-phosphate 2-epimerase, encoded by c3977.
- an N-acyl-D-mannosamine + ATP ⇌ an N-acyl-α-D-mannosamine 6-phosphate + ADP + H+ in the cytosol. ATP:N-acetylmannosamine 6-phosphotransferase, encoded by c3976 and c3638.
- a (2S)-2-methylacyl-CoA ⇌ a (2R)-2-methylacyl-CoA in the cytosol. 2-methylacyl-CoA 2-epimerase, encoded by c2907.
- a protein with incorrect disulfide bonds → a protein with correct disulfide bonds in the cytosol. Putative disulfide isomerase, encoded by (c3786) or (c3787) or (c5218) or (c3473) or (c0692) or (c4804).
- D-cellobiose 6'-phosphate + H2O → D-glucopyranose 6-phosphate + D-glucopyranose in the cytosol. 6-phospho-beta-glucosidase bglA, encoded by (c3482) or (c4643) or (c2133) or (c1955).
- ATP [cytosol] + iron(III)-enterobactin complex [extracellular] + H2O [cytosol] → ADP [cytosol] + phosphate [cytosol] + iron(III)-enterobactin complex [cytosol] + H+ [cytosol]. ABC-10-RXN.cp, encoded by c0675.
- iron(III)-enterobactin complex + 3 H2O + H+ → iron(III)-[N-(2,3-dihydroxybenzoyl)-L-serine] complex + 2 N-(2,3-dihydroxybenzoyl)-L-serine in the cytosol. RXN-20025, encoded by c0671.